One subsystem of Bacillus_amyloliquefaciens_strain_ONU_553_SEED_model (emmamglass/reconstructor), a genome-scale metabolic model of Bacillus amyloliquefaciens: 7 reactions and 8 genes.
The model file names no subsystems; reactions are grouped by the subsystem or pathway that their identifiers have in BiGG, VMH, KEGG or MetaCyc, so a group may be only a fragment of its pathway.

1. L-3-Aminobutyryl-CoA ammonia-lyase, EC 4.3.1.14
   L-3-Aminobutyryl-CoA <=> NH3 + H+ + Crotonyl-CoA  (cytosol_0)
   Genes: fig|1390.556.peg.2283

2. Butanoyl-CoA:(acceptor) 2,3-oxidoreductase, EC 1.3.1.44, 1.3.8.1
   NADH + H+ + Crotonyl-CoA => NAD + Butyryl-CoA  (cytosol_0)
   Genes: fig|1390.556.peg.2340

3. 6-Amino-2-oxohexanoate cyclation
   2-Oxo-6-aminocaproate => H2O + H+ + delta1-Piperideine-2-carboxylate  (cytosol_0)
   Genes: unknown gene

4. D-2,6-Diaminohexanoic acid 5,6-aminomutase, EC 5.4.3.4
   D-Lysine <=> 2,5-Diaminohexanoate  (cytosol_0)
   Genes: fig|1390.556.peg.914 or fig|1390.556.peg.2633

5. N2 D 1 carboxylethyl L lysine NADP plus oxidoreductase L lysine forming, EC 1.5.1.16
   H2O + NADP + Lysopine <=> NADPH + Pyruvate + L-Lysine + H+  (cytosol_0)
   Genes: fig|1390.556.peg.2286 or fig|1390.556.peg.1961

6. L lysine carboxy lyase cadaverine forming, EC 4.1.1.18
   L-Lysine + H+ => CO2 + Cadaverine  (cytosol_0)
   Genes: fig|1390.556.peg.1530

7. L-Lysine 2,3-aminomutase, EC 5.4.3.2
   L-Lysine <=> L-beta-Lysine  (cytosol_0)
   Genes: fig|1390.556.peg.2054

Subsystem: Lysine degradation